Generated by homology with MetaCyc database (JunGeng/Microbiota-D3): gallate degradation III (anaerobic)
Organism: Clostridium sp.
4 reactions and 4 genes.

reaction | equation | compartment | EC | gene rule | PMID
ACETATEKIN-RXN: acetate kinase | acetate + ATP ⇌ acetyl phosphate + ADP | system | 2.7.2.1 | WP_008400892.1 | -
PHOSACETYLTRANS-RXN: phosphate acetyltransferase;phosphotransacetylase | acetyl-CoA + phosphate ⇌ acetyl phosphate + CoA | system | 2.3.1.8 | WP_008401728.1 | -
BUTYRYL-COA-DEHYDROGENASE-RXN: butyryl-CoA dehydrogenase;butanoyl-CoA dehydrogenase | butanoyl-CoA + ETF-Oxidized + H+ ⇌ crotonyl-CoA + ETF-Reduced | system | 1.3.8.1 | WP_008400712.1 | 13130521, 13319294, 13130522, 7601336
RXN-11667: crotonyl-CoA hydratase;(S)-3-hydroxybutanoyl-CoA hydratase;crotonase;(S)-3-hydroxybutanoyl-CoA hydro-lyase (crotonoyl-CoA-forming);3-hydroxybutyryl-CoA dehydratase | (S)-3-hydroxybutanoyl-CoA ⇌ crotonyl-CoA + H2O | system | 4.2.1.150 | WP_008400710.1 | -

Genes: WP_008400892.1, WP_008400712.1, WP_008400710.1, WP_008401728.1